One subsystem of iECNA114_1301 (pascalaldo/bigg_models_data), a genome-scale metabolic model of an organism or community that the file does not name: 9 reactions and 10 genes.

reaction | equation | compartment | EC | gene rule | PMID
Glycolaldehyde dehydrogenase | H2O + Glycolaldehyde + NAD+ => 2 H+ + NADH + Glycolate | cytosol | 1.2.1.21 | ECNA114_1556 | -
Aminomethyltransferase | 5-Formyltetrahydrofolate + H+ => H2O + 5,10-Methenyltetrahydrofolate | cytosol | 2.1.2.10 | ECNA114_2954 | -
methenyltetrahydrofolate cyclohydrolase | H2O + 5,10-Methenyltetrahydrofolate <=> H+ + 10-Formyltetrahydrofolate | cytosol | 1.5.1.15, 3.5.4.9 | ECNA114_1437 | -
formyltetrahydrofolate deformylase | H2O + 10-Formyltetrahydrofolate => H+ + 5,6,7,8-Tetrahydrofolate + Formate | cytosol | 3.5.1.10 | ECNA114_1402 | -
formate-tetrahydrofolate ligase | ATP + Formate + 5,6,7,8-Tetrahydrofolate => Phosphate + 10-Formyltetrahydrofolate + ADP | cytosol | 6.3.4.3 | - | -
Glycine Cleavage System | 5,6,7,8-Tetrahydrofolate + Glycine + NAD+ => Ammonium + NADH + 5,10-Methylenetetrahydrofolate + CO2 | cytosol | 1.4.4.2, 1.8.1.4, 2.1.2.10 | ECNA114_2946 and ECNA114_2945 and ECNA114_2947 and ECNA114_0108 | -
methylenetetrahydrofolate dehydrogenase (NADP) | NADP+ + 5,10-Methylenetetrahydrofolate <=> 5,10-Methenyltetrahydrofolate + NADPH | cytosol | 1.5.1.5 | ECNA114_1437 | -
Tetrahydrofolate aminomethyltransferase | H2O + 5,10-Methenyltetrahydrofolate => H+ + 5-Formyltetrahydrofolate | cytosol | 2.1.2.10 | ECNA114_2624 | -
5,10-methylenetetrahydrofolate reductase (NADH) | 2 H+ + NADH + 5,10-Methylenetetrahydrofolate => 5-Methyltetrahydrofolate + NAD+ | cytosol | 1.5.1.20 | ECNA114_4082 | -

Genes: ECNA114_2954, ECNA114_1402, ECNA114_1556, ECNA114_2946, ECNA114_2945, ECNA114_2947, ECNA114_0108, ECNA114_1437, ECNA114_4082, ECNA114_2624

Subsystem: Folate Metabolism